Glycerophospholipid metabolism in Salmonella enterica subsp salamae str 3588 07 (part 2 of 2)
Subsystem of AGORA2 Salmonella enterica subsp salamae str 3588 07, a genome-scale metabolic model of Salmonella enterica subsp salamae str 3588 07, version 2.01. It holds 204 reactions and 74 genes.

reaction | equation | compartment | EC | gene rule | PMID
anteisoheptadecanoyl-phosphatidylserine decarboxylase | proton + Phosphatidylserine (14-methyl-hexadecanoyl, anteiso-C17) → Carbon dioxide + Phosphatidylethanolamine (14-methyl-hexadecanoyl, anteiso-C17) | cytosol | 4.1.1.65 | WP_000934952.1 or SASAL_RS09100 | -
isotetradecanoyl-glycerol-3-phosphate O-acyltransferase | Glycerol 3-phosphate + proton + fa1coa,Iso-C14:0 CoA Isotetradecanoyl-CoA → 1-isotetradecanoyl-sn-glycerol 3-phosphate (12-methyl-tridecanoyl, iso-C14) + Coenzyme A | cytosol | 2.3.1.15 | (WP_001272785.1 or SASAL_RS09820) or (SASAL_RS01435 and (SASAL_RS14800 or SASAL_RS28375)) | -
isotetradecanoyl-1-acylglycerol-3-phosphate O-acyltransferase | 1-isotetradecanoyl-sn-glycerol 3-phosphate (12-methyl-tridecanoyl, iso-C14) + fa1coa,Iso-C14:0 CoA Isotetradecanoyl-CoA → Coenzyme A + proton + 1,2-diisotetradecanoyl-sn-glycerol 3-phosphate (12-methyl-tridecanoyl, iso-C14) | cytosol | 2.3.1.51 | WP_026065592.1 or SASAL_RS22990 or SASAL_RS14975 | -
isotetradecanoyl-phosphatidate cytidylyltransferase | CTP + proton + 1,2-diisotetradecanoyl-sn-glycerol 3-phosphate (12-methyl-tridecanoyl, iso-C14) → CDP-1,2-diisotetradecanoylglycerol (12-methyl-tridecanoyl, iso-C14) + Diphosphate | cytosol | 2.7.7.41 | SASAL_RS06600 or SASAL_RS22985 or WP_000979291.1 or WP_000922422.1 | -
isotetradecanoyl-CDPdiacylglycerolsn-glycerol-3-phosphate 3-phosphatidyltransferase | CDP-1,2-diisotetradecanoylglycerol (12-methyl-tridecanoyl, iso-C14) + Glycerol 3-phosphate → CMP + proton + Phosphatidylglycerophosphate (12-methyltridecanoyl, iso-C14) | cytosol | 2.7.8.5 | WP_001160192.1 or SASAL_RS21330 or SASAL_RS22980 | -
isotetradecanoyl-Phosphatidylglycerophosphate phosphohydrolase | Water + Phosphatidylglycerophosphate (12-methyltridecanoyl, iso-C14) → Phosphatidylglycerol (12-methyltridecanoyl, iso-C14) + hydrogenphosphate | cytosol | 3.1.3.27 | (SASAL_RS05645 or WP_000154035.1) or (SASAL_RS22470 or WP_000948653.1) | -
isotetradecanoyl-CDPdiacylglycerol-serine O-phosphatidyltransferase | CDP-1,2-diisotetradecanoylglycerol (12-methyl-tridecanoyl, iso-C14) + L-serine → CMP + proton + Phosphatidylserine (12-methyl-tridecanoyl, iso-C14) | cytosol | 2.7.8.8 | SASAL_RS17735 | -
isotetradecanoyl-phosphatidylserine decarboxylase | proton + Phosphatidylserine (12-methyl-tridecanoyl, iso-C14) → Carbon dioxide + Phosphatidylethanolamine (12-methyl-tridecanoyl, iso-C14) | cytosol | 4.1.1.65 | SASAL_RS09100 or WP_000934952.1 | -
isopentadecanoyl-glycerol-3-phosphate O-acyltransferase | Glycerol 3-phosphate + proton + fa3coa,Iso-C15:0 CoA Isopentadecanoyl-CoA → 1-isopentadecanoyl-sn-glycerol 3-phosphate (13-methyl-tetradecanoyl, iso-C15) + Coenzyme A | cytosol | 2.3.1.15 | (SASAL_RS09820 or WP_001272785.1) or (SASAL_RS01435 and (SASAL_RS28375 or SASAL_RS14800)) | -
isopentadecanoyl-1-acylglycerol-3-phosphate O-acyltransferase | 1-isopentadecanoyl-sn-glycerol 3-phosphate (13-methyl-tetradecanoyl, iso-C15) + fa3coa,Iso-C15:0 CoA Isopentadecanoyl-CoA → Coenzyme A + proton + 1,2-diisopentadecanoyl-sn-glycerol 3-phosphate (13-methyl-tetradecanoyl, iso-C15) | cytosol | 2.3.1.51 | SASAL_RS14975 or WP_026065592.1 or SASAL_RS22990 | -
isopentadecanoyl-phosphatidate cytidylyltransferase | CTP + proton + 1,2-diisopentadecanoyl-sn-glycerol 3-phosphate (13-methyl-tetradecanoyl, iso-C15) → CDP-1,2-diisopentadecanoylglycerol (13-methyl-tetradecanoyl, iso-C15) + Diphosphate | cytosol | 2.7.7.41 | SASAL_RS06600 or SASAL_RS22985 or WP_000979291.1 or WP_000922422.1 | -
isopentadecanoyl-CDPdiacylglycerolsn-glycerol-3-phosphate 3-phosphatidyltransferase | CDP-1,2-diisopentadecanoylglycerol (13-methyl-tetradecanoyl, iso-C15) + Glycerol 3-phosphate → CMP + proton + Phosphatidylglycerophosphate (13-methyltetradecanoyl, iso-C15) | cytosol | 2.7.8.5 | WP_001160192.1 or SASAL_RS21330 or SASAL_RS22980 | -
isopentadecanoyl-Phosphatidylglycerophosphate phosphohydrolase | Water + Phosphatidylglycerophosphate (13-methyltetradecanoyl, iso-C15) → Phosphatidylglycerol (13-methyltetradecanoyl, iso-C15) + hydrogenphosphate | cytosol | 3.1.3.27 | (SASAL_RS05645 or WP_000154035.1) or (SASAL_RS22470 or WP_000948653.1) | -
isopentadecanoyl-CDPdiacylglycerol-serine O-phosphatidyltransferase | CDP-1,2-diisopentadecanoylglycerol (13-methyl-tetradecanoyl, iso-C15) + L-serine → CMP + proton + Phosphatidylserine (13-methyl-tetradecanoyl, iso-C15) | cytosol | 2.7.8.8 | SASAL_RS17735 | -
isopentadecanoyl-phosphatidylserine decarboxylase | proton + Phosphatidylserine (13-methyl-tetradecanoyl, iso-C15) → Carbon dioxide + Phosphatidylethanolamine (13-methyl-tetradecanoyl, iso-C15) | cytosol | 4.1.1.65 | SASAL_RS09100 or WP_000934952.1 | -
isohexadecanoyl-glycerol-3-phosphate O-acyltransferase | Glycerol 3-phosphate + proton + fa6coa,Iso-C16:0 CoA Isohexadecanoyl-CoA → 1-isohexadecanoyl-sn-glycerol 3-phosphate (14-methyl-pentadecanoyl, iso-C16) + Coenzyme A | cytosol | 2.3.1.15 | (WP_001272785.1 or SASAL_RS09820) or ((SASAL_RS28375 or SASAL_RS14800) and SASAL_RS01435) | -
isohexadecanoyl-1-acylglycerol-3-phosphate O-acyltransferase | 1-isohexadecanoyl-sn-glycerol 3-phosphate (14-methyl-pentadecanoyl, iso-C16) + fa6coa,Iso-C16:0 CoA Isohexadecanoyl-CoA → Coenzyme A + proton + 1,2-diisohexadecanoyl-sn-glycerol 3-phosphate (14-methyl-pentadecanoyl, iso-C16) | cytosol | 2.3.1.51 | SASAL_RS14975 or SASAL_RS22990 or WP_026065592.1 | -
isohexadecanoyl-phosphatidate cytidylyltransferase | CTP + proton + 1,2-diisohexadecanoyl-sn-glycerol 3-phosphate (14-methyl-pentadecanoyl, iso-C16) → CDP-1,2-diisohexadecanoylglycerol (14-methyl-pentadecanoyl, iso-C16) + Diphosphate | cytosol | 2.7.7.41 | SASAL_RS22985 or SASAL_RS06600 or WP_000922422.1 or WP_000979291.1 | -
isohexadecanoyl-CDPdiacylglycerolsn-glycerol-3-phosphate 3-phosphatidyltransferase | CDP-1,2-diisohexadecanoylglycerol (14-methyl-pentadecanoyl, iso-C16) + Glycerol 3-phosphate → CMP + proton + Phosphatidylglycerophosphate (14-methylpentadecanoyl, iso-C16) | cytosol | 2.7.8.5 | WP_001160192.1 or SASAL_RS22980 or SASAL_RS21330 | -
isohexadecanoyl-Phosphatidylglycerophosphate phosphohydrolase | Water + Phosphatidylglycerophosphate (14-methylpentadecanoyl, iso-C16) → Phosphatidylglycerol (14-methylpentadecanoyl, iso-C16) + hydrogenphosphate | cytosol | 3.1.3.27 | (SASAL_RS05645 or WP_000154035.1) or (SASAL_RS22470 or WP_000948653.1) | -
isohexadecanoyl-CDPdiacylglycerol-serine O-phosphatidyltransferase | CDP-1,2-diisohexadecanoylglycerol (14-methyl-pentadecanoyl, iso-C16) + L-serine → CMP + proton + Phosphatidylserine (14-methyl-pentadecanoyl, iso-C16) | cytosol | 2.7.8.8 | SASAL_RS17735 | -
isohexadecanoyl-phosphatidylserine decarboxylase | proton + Phosphatidylserine (14-methyl-pentadecanoyl, iso-C16) → Carbon dioxide + Phosphatidylethanolamine (14-methyl-pentadecanoyl, iso-C16) | cytosol | 4.1.1.65 | SASAL_RS09100 or WP_000934952.1 | -
isoheptadecanoyl-glycerol-3-phosphate O-acyltransferase | Glycerol 3-phosphate + fa11coa, Iso-C17:0 CoA Isoheptadecanoyl-CoA → 1-isoheptadecanoyl-sn-glycerol 3-phosphate (15-methyl-hexadecanoyl, iso-C17) + Coenzyme A | cytosol | 2.3.1.15 | (WP_001272785.1 or SASAL_RS09820) or (SASAL_RS01435 and (SASAL_RS28375 or SASAL_RS14800)) | -
isoheptadecanoyl-1-acylglycerol-3-phosphate O-acyltransferase | 1-isoheptadecanoyl-sn-glycerol 3-phosphate (15-methyl-hexadecanoyl, iso-C17) + fa11coa, Iso-C17:0 CoA Isoheptadecanoyl-CoA → Coenzyme A + 1,2-diisoheptadecanoyl-sn-glycerol 3-phosphate (15-methyl-hexadecanoyl, iso-C17) | cytosol | 2.3.1.51 | WP_026065592.1 or SASAL_RS22990 or SASAL_RS14975 | -
isoheptadecanoyl-phosphatidate cytidylyltransferase | CTP + proton + 1,2-diisoheptadecanoyl-sn-glycerol 3-phosphate (15-methyl-hexadecanoyl, iso-C17) → CDP-1,2-diisoheptadecanoylglycerol (15-methyl-hexadecanoyl, iso-C17) + Diphosphate | cytosol | 2.7.7.41 | WP_000979291.1 or WP_000922422.1 or SASAL_RS06600 or SASAL_RS22985 | -
isoheptadecanoyl-CDPdiacylglycerolsn-glycerol-3-phosphate 3-phosphatidyltransferase | CDP-1,2-diisoheptadecanoylglycerol (15-methyl-hexadecanoyl, iso-C17) + Glycerol 3-phosphate → CMP + proton + Phosphatidylglycerophosphate (15-methyl-hexadecanoyl, iso-C17) | cytosol | 2.7.8.5 | WP_001160192.1 or SASAL_RS21330 or SASAL_RS22980 | -
isoheptadecanoyl-Phosphatidylglycerophosphate phosphohydrolase | Water + Phosphatidylglycerophosphate (15-methyl-hexadecanoyl, iso-C17) → Phosphatidylglycerol (15-methyl-hexadecanoyl, iso-C17) + hydrogenphosphate | cytosol | 3.1.3.27 | (WP_000154035.1 or SASAL_RS05645) or (WP_000948653.1 or SASAL_RS22470) | -
isoheptadecanoyl-CDPdiacylglycerol-serine O-phosphatidyltransferase | CDP-1,2-diisoheptadecanoylglycerol (15-methyl-hexadecanoyl, iso-C17) + L-serine → CMP + proton + Phosphatidylserine (15-methyl-hexadecanoyl, iso-C17) | cytosol | 2.7.8.8 | SASAL_RS17735 | -
isoheptadecanoyl-phosphatidylserine decarboxylase | proton + Phosphatidylserine (15-methyl-hexadecanoyl, iso-C17) → Carbon dioxide + Phosphatidylethanolamine (15-methyl-hexadecanoyl, iso-C17) | cytosol | 4.1.1.65 | WP_000934952.1 or SASAL_RS09100 | -
Glycerol-3-Phosphate Dehydrogenase (NAD) | Glycerol 3-phosphate + Nicotinamide adenine dinucleotide ⇌ Dihydroxyacetone phosphate + proton + Nicotinamide adenine dinucleotide - reduced | cytosol | 1.1.1.94 | SASAL_RS12310 or SASAL_RS12310 | -
Alkaline Phosphatase | Dihydroxyacetone phosphate + Water → glycerone + hydrogenphosphate | cytosol | 3.1.3.1 | WP_000985581.1 | -
Acyl-CoA:glycerone-phosphate O-acyltransferase | Acyl coenzyme A + Dihydroxyacetone phosphate ⇌ 1-acylglycerone 3-phosphate(2-) + Coenzyme A + proton | cytosol | - | SASAL_RS10090 or WP_001122768.1 | -
glycerol-3-phosphate dehydrogenase (NADP) | Glycerol 3-phosphate + Nicotinamide adenine dinucleotide phosphate → Dihydroxyacetone phosphate + proton + Nicotinamide adenine dinucleotide phosphate - reduced | cytosol | 1.1.1.94 | SASAL_RS12310 or SASAL_RS12310 | -
glycerol-3-phosphate dehydrogenase (ubiquinone-8) | Glycerol 3-phosphate + Ubiquinone-8 → Dihydroxyacetone phosphate + Ubiquinol-8 | cytosol | 1.1.99.5 | WP_000448173.1 | -
glycerol-3-phosphate dehydrogenase (menaquinone-8) | Glycerol 3-phosphate + Menaquinone 8 → Dihydroxyacetone phosphate + Menaquinol 8 | cytosol | 1.1.99.5 | SASAL_RS13135 or ((SASAL_RS19315 or WP_000667154.1) and SASAL_RS19320) | -
glycerol-3-phosphate dehydrogenase (demethylmenaquinone-8) | 2-Demethylmenaquinone 8 + Glycerol 3-phosphate → 2-Demethylmenaquinol 8 + Dihydroxyacetone phosphate | cytosol | 1.1.99.5 | SASAL_RS13135 or ((SASAL_RS19315 or WP_000667154.1) and SASAL_RS19320) | -
glycerol 3 phosphate dehydrogenase FAD irreversible | Flavin adenine dinucleotide oxidized + Glycerol 3-phosphate → Dihydroxyacetone phosphate + Flavin adenine dinucleotide reduced | cytosol | - | (WP_000667154.1 or SASAL_RS19315) or SASAL_RS13135 or SASAL_RS19320 or WP_000448173.1 | -
Phosphatidylserine syntase (n-C14:0) | CDP-1,2-ditetradecanoylglycerol + L-serine → CMP + proton + phosphatidylserine (ditetradecanoyl, n-C14:0) | cytosol | 2.7.8.8 | SASAL_RS17735 | -
Phosphatidylserine decarboxylase (n-C14:0) | proton + phosphatidylserine (ditetradecanoyl, n-C14:0) → Carbon dioxide + phosphatidylethanolamine (ditetradecanoyl, n-C14:0) | cytosol | 4.1.1.65 | WP_000934952.1 or SASAL_RS09100 | -
N-Acyl-L-amino-acid amidohydrolase | N-Acyl-L-amino acid + Water ⇌ R total + proton + L-2-Amino acid | cytosol | - | WP_001277829.1 | -
6-carboxyhexanoate-CoA ligase | ATP + Coenzyme A + Pimelate → AMP + Pimeloyl-CoA + Diphosphate | cytosol | 6.2.1.14 | - | -
diacylglycerol kinase (n-C12:0) | 1,2-Diacyl-sn-glycerol (didodecanoyl, n-C12:0) + ATP → ADP + proton + 1,2-didodecanoyl-sn-glycerol 3-phosphate | cytosol | 2.7.1.107 | SASAL_RS09815 or WP_000002902.1 | -
diacylglycerol kinase (n-C14:0) | 1,2-Diacyl-sn-glycerol (ditetradecanoyl, n-C14:0) + ATP → ADP + proton + 1,2-ditetradecanoyl-sn-glycerol 3-phosphate | cytosol | 2.7.1.107 | SASAL_RS09815 or WP_000002902.1 | -
diacylglycerol kinase (n-C14:1) | 1,2-Diacyl-sn-glycerol (ditetradec-7-enoyl, n-C14:1) + ATP → ADP + proton + 1,2-ditetradec-7-enoyl-sn-glycerol 3-phosphate | cytosol | 2.7.1.107 | WP_000002902.1 or SASAL_RS09815 | -
diacylglycerol kinase (n-C16:0) | 1,2-Diacyl-sn-glycerol (dihexadecanoyl, n-C16:0) + ATP → ADP + proton + 1,2-dihexadecanoyl-sn-glycerol 3-phosphate | cytosol | 2.7.1.107 | WP_000002902.1 or SASAL_RS09815 | -
diacylglycerol kinase (n-C16:1) | 1,2-Diacyl-sn-glycerol (dihexadec-9-enoyl, n-C16:1) + ATP → ADP + proton + 1,2-dihexadec-9-enoyl-sn-glycerol 3-phosphate | cytosol | 2.7.1.107 | SASAL_RS09815 or WP_000002902.1 | -
diacylglycerol kinase (n-C18:0) | 1,2-Diacyl-sn-glycerol (dioctadecanoyl, n-C18:0) + ATP → ADP + proton + 1,2-dioctadecanoyl-sn-glycerol 3-phosphate | cytosol | 2.7.1.107 | SASAL_RS09815 or WP_000002902.1 | -
diacylglycerol kinase (n-C18:1) | 1,2-Diacyl-sn-glycerol (dioctadec-11-enoyl, n-C18:1) + ATP → ADP + proton + 1,2-dioctadec-11-enoyl-sn-glycerol 3-phosphate | cytosol | 2.7.1.107 | WP_000002902.1 or SASAL_RS09815 | -
Ethanolamine-Phosphate Cytidylyltransferase | (2-Aminoethyl)phosphonate + CTP + proton → CMP-2-aminoethylphosphonate + Diphosphate | cytosol | 2.7.7.14 | SASAL_RS04170 | -
Glycerophosphodiester Phosphodiesterase (Glycerophosphocholine) | sn-Glycero-3-phosphocholine + Water → Choline + Glycerol 3-phosphate + proton | cytosol | 3.1.4.2, 3.1.4.46 | (SASAL_RS13040 or WP_000073546.1 or WP_000858946.1) or SASAL_RS19330 | -
Choline dehydrogenase (NADP) | Choline + Nicotinamide adenine dinucleotide phosphate ⇌ betaine aldehyde + proton + Nicotinamide adenine dinucleotide phosphate - reduced | cytosol | - | WP_000864931.1 or SASAL_RS23400 or SASAL_RS12380 or WP_000733199.1 or WP_000645178.1 or SASAL_RS22270 or WP_000152550.1 or SASAL_RS08500 | -
Phosphatidylcholine:Sterol O-Acyltransferase | cholesterol + Phosphatidylcholine → lysophosphatidylcholine + cholesterol ester | cytosol | 2.3.1.43 | SASAL_RS03400 or WP_000118937.1 | -
Lysolecithin 2,3-acylmutase | 2-Acyl-Sn-Glycero-3-Phosphocholine ⇌ lysophosphatidylcholine | cytosol | - | WP_000071159.1 or SASAL_RS14340 | -
anteisoheptadecanoyl-Diacylglycerol kinase | 1,2-Dianteisoheptadecanoyl-sn-glycerol + ATP → ADP + proton + 1,2-dianteisoheptadecanoyl-sn-glycerol 3-phosphate (14-methyl-hexadecanoyl, anteiso-C17) | cytosol | 2.7.1.107 | WP_000002902.1 or SASAL_RS09815 | -
anteisopentadecanoyl-Diacylglycerol kinase | 1,2-Dianteisopentadecanoyl-sn-glycerol + ATP → ADP + proton + 1,2-dianteisopentadecanoyl-sn-glycerol 3-phosphate (12-methyl-tetradecanoyl, anteiso-C15) | cytosol | 2.7.1.107 | SASAL_RS09815 or WP_000002902.1 | -
isoheptadecanoyl-Diacylglycerol kinase | 1,2-Diisoheptadecanoyl-sn-glycerol + ATP → ADP + proton + 1,2-diisoheptadecanoyl-sn-glycerol 3-phosphate (15-methyl-hexadecanoyl, iso-C17) | cytosol | 2.7.1.107 | SASAL_RS09815 or WP_000002902.1 | -
isohexadecanoyl-Diacylglycerol kinase | 1,2-Diisohexadecanoyl-sn-glycerol + ATP → ADP + proton + 1,2-diisohexadecanoyl-sn-glycerol 3-phosphate (14-methyl-pentadecanoyl, iso-C16) | cytosol | 2.7.1.107 | SASAL_RS09815 or WP_000002902.1 | -
isopentadecanoyl-Diacylglycerol kinase | 1,2-Diisopentadecanoyl-sn-glycerol + ATP → ADP + proton + 1,2-diisopentadecanoyl-sn-glycerol 3-phosphate (13-methyl-tetradecanoyl, iso-C15) | cytosol | 2.7.1.107 | SASAL_RS09815 or WP_000002902.1 | -
isotetradecanoyl-Diacylglycerol kinase | 1,2-Diisotetradecanoyl-sn-glycerol + ATP → ADP + proton + 1,2-diisotetradecanoyl-sn-glycerol 3-phosphate (12-methyl-tridecanoyl, iso-C14) | cytosol | 2.7.1.107 | WP_000002902.1 or SASAL_RS09815 | -
Lysophospholipase L1 (2-acylglycerophosphoethanolamine, n-C12:0) | 1-Acyl-sn-glycero-3-phosphoethanolamine (n-C12:0) + Water → laurate + sn-Glycero-3-phosphoethanolamine + proton | cytosol | 3.1.1.5 | WP_000487687.1 or SASAL_RS11090 | -
Glycerophosphodiester phosphodiesterase (Glycerophosphoethanolamine) | sn-Glycero-3-phosphoethanolamine + Water → Ethanolamine + Glycerol 3-phosphate + proton | cytosol | 3.1.4.46 | (SASAL_RS13040 or WP_000073546.1 or WP_000858946.1) or SASAL_RS19330 | -
Lysophospholipase L1 (2-acylglycerophosphoethanolamine, n-C14:0) | 1-Acyl-sn-glycero-3-phosphoethanolamine (n-C14:0) + Water → sn-Glycero-3-phosphoethanolamine + proton + tetradecanoate (n-C14:0) | cytosol | 3.1.1.5 | SASAL_RS11090 or WP_000487687.1 | -
Lysophospholipase L1 (2-acylglycerophosphoethanolamine, n-C14:1) | 1-Acyl-sn-glycero-3-phosphoethanolamine (n-C14:1) + Water → sn-Glycero-3-phosphoethanolamine + proton + tetradecenoate (n-C14:1) | cytosol | 3.1.1.5 | SASAL_RS11090 or WP_000487687.1 | -
Lysophospholipase L1 (2-acylglycerophosphoethanolamine, n-C16:0) | 1-Acyl-sn-glycero-3-phosphoethanolamine (n-C16:0) + Water → sn-Glycero-3-phosphoethanolamine + proton + Hexadecanoate (n-C16:0) | cytosol | 3.1.1.5 | SASAL_RS11090 or WP_000487687.1 | -
Lysophospholipase L1 (2-acylglycerophosphoethanolamine, n-C16:1) | 1-Acyl-sn-glycero-3-phosphoethanolamine (n-C16:1) + Water → sn-Glycero-3-phosphoethanolamine + proton + Hexadecenoate (n-C16:1) | cytosol | 3.1.1.5 | SASAL_RS11090 or WP_000487687.1 | -
Lysophospholipase L1 (2-acylglycerophosphoethanolamine, n-C18:0) | 1-Acyl-sn-glycero-3-phosphoethanolamine (n-C18:0) + Water → sn-Glycero-3-phosphoethanolamine + proton + octadecanoate (n-C18:0) | cytosol | 3.1.1.5 | WP_000487687.1 or SASAL_RS11090 | -
Lysophospholipase L1 (2-acylglycerophosphoethanolamine, n-C18:1) | 1-Acyl-sn-glycero-3-phosphoethanolamine (n-C18:1) + Water → sn-Glycero-3-phosphoethanolamine + proton + octadecenoate (n-C18:1) | cytosol | 3.1.1.5 | WP_000487687.1 or SASAL_RS11090 | -
Lysophospholipase L1 (2-acylglycerophosphoglycerol, n-C12:0) | 1-Acyl-sn-glycero-3-phosphoglycerol (n-C12:0) + Water → laurate + Glycerophosphoglycerol + proton | cytosol | 3.1.1.5 | WP_000487687.1 or SASAL_RS11090 | -
Glycerophosphodiester phosphodiesterase (Glycerophosphoglycerol) | Glycerophosphoglycerol + Water → Glycerol 3-phosphate + Glycerol + proton | cytosol | 3.1.4.46 | (WP_000073546.1 or SASAL_RS13040 or WP_000858946.1) or SASAL_RS19330 | -
Lysophospholipase L1 (2-acylglycerophosphoglycerol, n-C14:0) | 1-Acyl-sn-glycero-3-phosphoglycerol (n-C14:0) + Water → Glycerophosphoglycerol + proton + tetradecanoate (n-C14:0) | cytosol | 3.1.1.5 | SASAL_RS11090 or WP_000487687.1 | -
Lysophospholipase L1 (2-acylglycerophosphoglycerol, n-C14:1) | 1-Acyl-sn-glycero-3-phosphoglycerol (n-C14:1) + Water → Glycerophosphoglycerol + proton + tetradecenoate (n-C14:1) | cytosol | 3.1.1.5 | SASAL_RS11090 or WP_000487687.1 | -
Lysophospholipase L1 (2-acylglycerophosphoglycerol, n-C16:0) | 1-Acyl-sn-glycero-3-phosphoglycerol (n-C16:0) + Water → Glycerophosphoglycerol + proton + Hexadecanoate (n-C16:0) | cytosol | 3.1.1.5 | WP_000487687.1 or SASAL_RS11090 | -
Lysophospholipase L1 (2-acylglycerophosphoglycerol, n-C16:1) | 1-Acyl-sn-glycero-3-phosphoglycerol (n-C16:1) + Water → Glycerophosphoglycerol + proton + Hexadecenoate (n-C16:1) | cytosol | 3.1.1.5 | SASAL_RS11090 or WP_000487687.1 | -
Lysophospholipase L1 (2-acylglycerophosphoglycerol, n-C18:0) | 1-Acyl-sn-glycero-3-phosphoglycerol (n-C18:0) + Water → Glycerophosphoglycerol + proton + octadecanoate (n-C18:0) | cytosol | 3.1.1.5 | WP_000487687.1 or SASAL_RS11090 | -
Lysophospholipase L1 (2-acylglycerophosphoglycerol, n-C18:1) | 1-Acyl-sn-glycero-3-phosphoglycerol (n-C18:1) + Water → Glycerophosphoglycerol + proton + octadecenoate (n-C18:1) | cytosol | 3.1.1.5 | SASAL_RS11090 or WP_000487687.1 | -
Lysophospholipase L2 (2-acylglycerophosphotidate, n-C12:0) | 2-dodecanoyl-sn-glycerol 3-phosphate + Water → laurate + Glycerol 3-phosphate + 2 proton | cytosol | 3.1.1.5 | SASAL_RS11090 or WP_000487687.1 | -
Lysophospholipase L2 (2-acylglycerophosphotidate, n-C14:0) | 2-tetradecanoyl-sn-glycerol 3-phosphate + Water → Glycerol 3-phosphate + 2 proton + tetradecanoate (n-C14:0) | cytosol | 3.1.1.5 | SASAL_RS11090 or WP_000487687.1 | -
Lysophospholipase L2 (2-acylglycerophosphotidate, n-C14:1) | 2-tetradec-7-enoyl-sn-glycerol 3-phosphate + Water → Glycerol 3-phosphate + 2 proton + tetradecenoate (n-C14:1) | cytosol | 3.1.1.5 | SASAL_RS11090 or WP_000487687.1 | -
Lysophospholipase L2 (2-acylglycerophosphotidate, n-C16:0) | 2-hexadecanoyl-sn-glycerol 3-phosphate + Water → Glycerol 3-phosphate + 2 proton + Hexadecanoate (n-C16:0) | cytosol | 3.1.1.5 | SASAL_RS11090 or WP_000487687.1 | -
Lysophospholipase L2 (2-acylglycerophosphotidate, n-C16:1) | 2-hexadec-9-enoyl-sn-glycerol 3-phosphate + Water → Glycerol 3-phosphate + 2 proton + Hexadecenoate (n-C16:1) | cytosol | 3.1.1.5 | SASAL_RS11090 or WP_000487687.1 | -
Lysophospholipase L2 (2-acylglycerophosphotidate, n-C18:0) | 2-octadecanoyl-sn-glycerol 3-phosphate + Water → Glycerol 3-phosphate + 2 proton + octadecanoate (n-C18:0) | cytosol | 3.1.1.5 | SASAL_RS11090 or WP_000487687.1 | -
Lysophospholipase L2 (2-acylglycerophosphotidate, n-C18:1) | 2-octadec-11-enoyl-sn-glycerol 3-phosphate + Water → Glycerol 3-phosphate + 2 proton + octadecenoate (n-C18:1) | cytosol | 3.1.1.5 | SASAL_RS11090 or WP_000487687.1 | -
Lysophospholipase L2 (2-acylglycerophosphoethanolamine, n-C12:0) | 2-Acyl-sn-glycero-3-phosphoethanolamine (n-C12:0) + Water → laurate + sn-Glycero-3-phosphoethanolamine + proton | cytosol | 3.1.1.5 | WP_000487687.1 or SASAL_RS11090 | -
Lysophospholipase L2 (2-acylglycerophosphoethanolamine, n-C14:0) | 2-Acyl-sn-glycero-3-phosphoethanolamine (n-C14:0) + Water → sn-Glycero-3-phosphoethanolamine + proton + tetradecanoate (n-C14:0) | cytosol | 3.1.1.5 | WP_000487687.1 or SASAL_RS11090 | -
Lysophospholipase L2 (2-acylglycerophosphoethanolamine, n-C14:1) | 2-Acyl-sn-glycero-3-phosphoethanolamine (n-C14:1) + Water → sn-Glycero-3-phosphoethanolamine + proton + tetradecenoate (n-C14:1) | cytosol | 3.1.1.5 | SASAL_RS11090 or WP_000487687.1 | -
Lysophospholipase L2 (2-acylglycerophosphoethanolamine, n-C16:0) | 2-Acyl-sn-glycero-3-phosphoethanolamine (n-C16:0) + Water → sn-Glycero-3-phosphoethanolamine + proton + Hexadecanoate (n-C16:0) | cytosol | 3.1.1.5 | SASAL_RS11090 or WP_000487687.1 | -
Lysophospholipase L2 (2-acylglycerophosphoethanolamine, n-C16:1) | 2-Acyl-sn-glycero-3-phosphoethanolamine (n-C16:1) + Water → sn-Glycero-3-phosphoethanolamine + proton + Hexadecenoate (n-C16:1) | cytosol | 3.1.1.5 | WP_000487687.1 or SASAL_RS11090 | -
Lysophospholipase L2 (2-acylglycerophosphoethanolamine, n-C18:0) | 2-Acyl-sn-glycero-3-phosphoethanolamine (n-C18:0) + Water → sn-Glycero-3-phosphoethanolamine + proton + octadecanoate (n-C18:0) | cytosol | 3.1.1.5 | WP_000487687.1 or SASAL_RS11090 | -
Lysophospholipase L2 (2-acylglycerophosphoethanolamine, n-C18:1) | 2-Acyl-sn-glycero-3-phosphoethanolamine (n-C18:1) + Water → sn-Glycero-3-phosphoethanolamine + proton + octadecenoate (n-C18:1) | cytosol | 3.1.1.5 | WP_000487687.1 or SASAL_RS11090 | -
Lysophospholipase L2 (2-acylglycerophosphoglycerol, n-C12:0) | 2-Acyl-sn-glycero-3-phosphoglycerol (n-C12:0) + Water → laurate + Glycerophosphoglycerol + proton | cytosol | 3.1.1.5 | SASAL_RS11090 or WP_000487687.1 | -
Lysophospholipase L2 (2-acylglycerophosphoglycerol, n-C14:0) | 2-Acyl-sn-glycero-3-phosphoglycerol (n-C14:0) + Water → Glycerophosphoglycerol + proton + tetradecanoate (n-C14:0) | cytosol | 3.1.1.5 | SASAL_RS11090 or WP_000487687.1 | -
Lysophospholipase L2 (2-acylglycerophosphoglycerol, n-C14:1) | 2-Acyl-sn-glycero-3-phosphoglycerol (n-C14:1) + Water → Glycerophosphoglycerol + proton + tetradecenoate (n-C14:1) | cytosol | 3.1.1.5 | WP_000487687.1 or SASAL_RS11090 | -
Lysophospholipase L2 (2-acylglycerophosphoglycerol, n-C16:0) | 2-Acyl-sn-glycero-3-phosphoglycerol (n-C16:0) + Water → Glycerophosphoglycerol + proton + Hexadecanoate (n-C16:0) | cytosol | 3.1.1.5 | WP_000487687.1 or SASAL_RS11090 | -
Lysophospholipase L2 (2-acylglycerophosphoglycerol, n-C16:1) | 2-Acyl-sn-glycero-3-phosphoglycerol (n-C16:1) + Water → Glycerophosphoglycerol + proton + Hexadecenoate (n-C16:1) | cytosol | 3.1.1.5 | SASAL_RS11090 or WP_000487687.1 | -
Lysophospholipase L2 (2-acylglycerophosphoglycerol, n-C18:0) | 2-Acyl-sn-glycero-3-phosphoglycerol (n-C18:0) + Water → Glycerophosphoglycerol + proton + octadecanoate (n-C18:0) | cytosol | 3.1.1.5 | WP_000487687.1 or SASAL_RS11090 | -
Lysophospholipase L2 (2-acylglycerophosphoglycerol, n-C18:1) | 2-Acyl-sn-glycero-3-phosphoglycerol (n-C18:1) + Water → Glycerophosphoglycerol + proton + octadecenoate (n-C18:1) | cytosol | 3.1.1.5 | WP_000487687.1 or SASAL_RS11090 | -
Serine-phosphoethanolamine ethanolaminephosphohydrolase | Water + Serine phosphoethanolamine ⇌ O-phosphonatoethanaminium(1-) + proton + L-serine | cytosol | - | SASAL_RS14930 | -
Phosphoethanolamine Cytidyltransferase | CTP + O-phosphonatoethanaminium(1-) + proton → CDP-ethanolamine(1-) + Diphosphate | cytosol | 2.7.7.14 | SASAL_RS04170 | -
Alkyl Acylglycerol Phosphoethanolamine Transferase | 1-alkyl 2-acylglycerol + CDP-ethanolamine(1-) + proton → 1-alkyl 2-acylglycerol 3-phosphoethanolamine + CMP + Water | cytosol | - | SASAL_RS07135 or WP_000964138.1 | -
S-Adenosyl-L-Methionine:Ethanolamine-Phosphate N-Methyltransferase | S-Adenosyl-L-methionine + O-phosphonatoethanaminium(1-) ⇌ N-methylethanolaminium phosphate(1-) + S-Adenosyl-L-homocysteine + proton | cytosol | 2.1.1.103 | WP_000138977.1 | -
CTP:N-methylethanolamine-phosphate cytidylyltransferase | N-methylethanolaminium phosphate(1-) + CTP + proton ⇌ CDP-N-methylethanolamine + Diphosphate | cytosol | - | SASAL_RS16775 or WP_000741646.1 | -